Glyoxylate and dicarboxylate metabolism - Actinobacillus genomosp. 2
KEGG pathway agk00630
Organism: Actinobacillus genomosp. 2 (Prokaryotes > Bacteria > other Gammaproteobacteria > Actinobacillus)
Projected from a reference pathway through KEGG orthologs, so not all of it need apply to this organism.
Class: Metabolism > Carbohydrate metabolism

Reactions:
- 2-Phosphoglycolate => Glycolate. 2-Phosphoglycolate + H2O <=> Glycolate + Orthophosphate (R01334, EC 3.1.3.18). Catalysed by phosphoglycolate phosphatase: NYR60_06220.
- Hydrogen peroxide => Oxygen. 2 Hydrogen peroxide <=> Oxygen + 2 H2O (R00009, EC 1.11.1.6). Catalysed by catalase: NYR60_03730.
- Glycine => L-Serine. 5,10-Methylenetetrahydrofolate + Glycine + H2O <=> Tetrahydrofolate + L-Serine (R00945, EC 2.1.2.1). Catalysed by glycine hydroxymethyltransferase: NYR60_01585.
- Hydroxypyruvate => D-Glycerate. D-Glycerate + NAD+ <=> Hydroxypyruvate + NADH + H+ (R01388, EC 1.1.1.29). Catalysed by glycerate dehydrogenase: NYR60_09400.
- (S)-Malate <=> Oxaloacetate. (S)-Malate + NAD+ <=> Oxaloacetate + NADH + H+ (R00342, EC 1.1.1.37). Catalysed by malate dehydrogenase: mdh (NYR60_00205).
- Formate <=> CO2. Formate + NAD+ <=> H+ + CO2 + NADH (R00519, EC 1.17.1.9). Catalysed by formate dehydrogenase major subunit: fdnG (NYR60_02200); formate dehydrogenase iron-sulfur subunit: fdxH (NYR60_02195); formate dehydrogenase subunit gamma: NYR60_02190.
- Glycolate <=> Glyoxylate. Glycolate + NAD+ <=> Glyoxylate + NADH + H+ (R00717, EC 1.1.1.29). Catalysed by glycerate dehydrogenase: NYR60_09400.
- L-Glutamate => L-Glutamine. ATP + L-Glutamate + Ammonia <=> ADP + Orthophosphate + L-Glutamine (R00253, EC 6.3.1.2). Catalysed by glutamine synthetase: glnA (NYR60_06060).
- D-Glycerate => 2-Phospho-D-glycerate. D-Glycerate + ATP <=> 2-Phospho-D-glycerate + ADP (R08572, EC 2.7.1.165). Catalysed by glycerate 2-kinase: NYR60_04820.
- (R,R)-Tartaric acid <=> Oxaloacetate. (R,R)-Tartaric acid <=> Oxaloacetate + H2O (R00339, EC 4.2.1.32). Catalysed by L(+)-tartrate dehydratase alpha subunit: ttdA (NYR60_09080); L(+)-tartrate dehydratase beta subunit: ttdB (NYR60_09075).
- 4-Hydroxy-2-oxoglutarate <=> Pyruvate + Glyoxylate (R00470, EC 4.1.3.42). Catalysed by 2-dehydro-3-deoxyphosphogluconate aldolase / (4S)-4-hydroxy-2-oxoglutarate aldolase: NYR60_04180.
- Ethylene glycol <=> Glycolaldehyde. Ethylene glycol + NAD+ <=> Glycolaldehyde + NADH + H+ (R01781, EC 1.1.1.77). Catalysed by lactaldehyde reductase: fucO (NYR60_07750).
